Glycerolipid metabolism in [Roseburia] sp. CAG:309 (metagenomic species pangenome msp_1490)
Subsystem of Gut microbiome atlas model msp_1490, a genome-scale metabolic model of [Roseburia] sp. CAG:309 (metagenomic species pangenome msp_1490). It holds 8 reactions.
The model file names no subsystems; reactions are grouped by the subsystem or pathway that their identifiers have in BiGG, VMH, KEGG or MetaCyc, so a group may be only a fragment of its pathway.

reaction | equation | compartment | EC | gene rule | PMID
Glycerol:NAD+ oxidoreductase | NADH + H+ + Glycerone -> NAD + Glycerol | cytosol | 1.1.1.6 | - | -
ATP:glycerol 3-phosphotransferase | ATP + Glycerol -> ADP + Glycerol-3-phosphate | cytosol | 2.7.1.30 | - | -
acyl-CoA:sn-glycerol-3-phosphate 1-O-acyltransferase | Glycerol-3-phosphate + Acyl-CoA -> CoA + 1-Acyl-sn-glycerol 3-phosphate | cytosol | 2.3.1.15 | - | -
Glycerol:NAD+ oxidoreductase | NADH + H+ + D-Glyceraldehyde -> NAD + Glycerol | cytosol | 1.1.1.1, 1.1.1.2, 1.1.1.21, 1.1.1.72 | - | -
Glycerol:NADP+ oxidoreductase | NADPH + H+ + D-Glyceraldehyde -> NADP + Glycerol | cytosol | 1.1.1.1, 1.1.1.2, 1.1.1.21, 1.1.1.72 | - | -
Glycerol-ester acylhydrolase | H2O + Glyceride -> Carboxylic acid + H+ + Glycerol | cytosol | 3.1.1.23, 3.1.1.79 | - | -
ATP:1,2-diacylglycerol 3-phosphotransferase | ATP + 1,2-Diacyl-sn-glycerol -> ADP + 1,2-diacyl-sn-glycerol 3-phosphate | cytosol | 2.7.1.107 | - | -
Digalactosyl-diacylglycerol galactohydrolase | H2O + DGDG -> Galactose + MGDG | cytosol | 3.2.1.22 | - | -